Lysine degradation - Cedecea neteri ND14a
KEGG pathway cen00310
Organism: Cedecea neteri ND14a (Prokaryotes > Bacteria > Enterobacteria > Cedecea)
Derived from the reference map by orthology, which does not show that the pathway is active here.
Class: Metabolism > Amino acid metabolism

## Lysine degradation, bacteria, L-lysine => succinate (module M00956, partly present)
1) L-Lysine => Cadaverine. L-Lysine <=> Cadaverine + CO2 (R00462, EC 4.1.1.18). Catalysed by lysine decarboxylase: LH86_09410.
2) Cadaverine => 5-Aminopentanal. Cadaverine + 2-Oxoglutarate <=> 5-Aminopentanal + L-Glutamate (R12214, EC 2.6.1.82). Catalysed by putrescine aminotransferase: LH86_07900.
3) 5-Aminopentanal => 5-Aminopentanoate. 5-Aminopentanal + NAD+ + H2O <=> 5-Aminopentanoate + NADH + H+ (R12215, EC 1.2.1.19). Catalysed by aminobutyraldehyde dehydrogenase: LH86_15685.
4) 5-Aminopentanoate <=> 5-Oxopentanoate. Reaction R02274. No gene is listed for this step.
5) 5-Oxopentanoate <=> Glutarate. 5-Oxopentanoate + NAD+ + H2O <=> Glutarate + NADH + H+ (R02401, EC 1.2.1.20). Catalysed by succinate-semialdehyde dehydrogenase / glutarate-semialdehyde dehydrogenase: gabD (LH86_03055), gabD (LH86_01445).
6) Glutarate + 2-Oxoglutarate => (S)-2-Hydroxyglutarate + Succinate. Reaction R12216. No gene is listed for this step.
7) (S)-2-Hydroxyglutarate => 2-Oxoglutarate. Reaction R12217. No gene is listed for this step.

## Further reactions
Crotonoyl-CoA => (S)-3-Hydroxybutanoyl-CoA. (S)-3-Hydroxybutanoyl-CoA <=> Crotonoyl-CoA + H2O (R03026, EC 4.2.1.17). Catalysed by enoyl-CoA hydratase: LH86_15470; 3-hydroxyacyl-CoA dehydrogenase / enoyl-CoA hydratase / 3-hydroxybutyryl-CoA epimerase: fadJ (LH86_20475); 3-hydroxyacyl-CoA dehydrogenase / enoyl-CoA hydratase / 3-hydroxybutyryl-CoA epimerase / enoyl-CoA isomerase: fadB (LH86_06215).
(S)-3-Hydroxybutanoyl-CoA <=> Acetoacetyl-CoA. (S)-3-Hydroxybutanoyl-CoA + NAD+ <=> Acetoacetyl-CoA + NADH + H+ (R01975, EC 1.1.1.35). Catalysed by 3-hydroxyacyl-CoA dehydrogenase / enoyl-CoA hydratase / 3-hydroxybutyryl-CoA epimerase: fadJ; 3-hydroxyacyl-CoA dehydrogenase / enoyl-CoA hydratase / 3-hydroxybutyryl-CoA epimerase / enoyl-CoA isomerase: fadB.
L-Lysine <=> D-Lysine (R00460, EC 5.1.1.10). Catalysed by amino-acid racemase: LH86_01415.
2-Oxoadipate => (R)-2-Hydroxyglutarate. 2-Oxoadipate + Oxygen <=> (R)-2-Hydroxyglutarate + CO2 (R13011, EC 1.13.11.93). Catalysed by 2-oxoadipate dioxygenase/decarboxylase: LH86_14455.
(R)-2-Hydroxyglutarate <=> 2-Oxoglutarate (R13036, EC 1.1.-.-). Catalysed by (R)-2-hydroxyglutarate dehydrogenase: LH86_13945.
[Dihydrolipoyllysine-residue succinyltransferase] S-glutaryldihydrolipoyllysine => Glutaryl-CoA. Glutaryl-CoA + Enzyme N6-(dihydrolipoyl)lysine <=> CoA + [Dihydrolipoyllysine-residue succinyltransferase] S-glutaryldihydrolipoyllysine (R02571, EC 2.3.1.61). Catalysed by 2-oxoglutarate dehydrogenase E2 component (dihydrolipoamide succinyltransferase): LH86_11125.
Enzyme N6-(dihydrolipoyl)lysine => Enzyme N6-(lipoyl)lysine. Enzyme N6-(dihydrolipoyl)lysine + NAD+ <=> Enzyme N6-(lipoyl)lysine + NADH + H+ (R07618, EC 1.8.1.4). Catalysed by dihydrolipoyl dehydrogenase: LH86_09125.
4-Trimethylammoniobutanal => 4-Trimethylammoniobutanoate. 4-Trimethylammoniobutanal + NAD+ + H2O <=> 4-Trimethylammoniobutanoate + NADH + H+ (R03283, EC 1.2.1.3). Catalysed by aldehyde dehydrogenase (NAD+): LH86_15290.
